One subsystem of KBase model GCF_000253175.1, a genome-scale metabolic model of Yersinia enterocolitica subsp. palearctica Y11: 4 reactions and 5 genes.
The model file names no subsystems; reactions are grouped by the subsystem or pathway that their identifiers have in BiGG, VMH, KEGG or MetaCyc, so a group may be only a fragment of its pathway.

reaction | equation | compartment | EC | gene rule | PMID
Biotin sulfoxide reductase | NADPH + H+ + d-biotin d-sulfoxide ⇌ H2O + NADP + BIOT | cytosol | - | Y11_RS22195 and Y11_RS19285 | -
6-Carboxyhexanoyl-CoA:L-alanine C-carboxyhexanoyltransferase (decarboxylating) | L-Alanine + H+ + Pimeloyl-CoA → CoA + CO2 + 8-Amino-7-oxononanoate | cytosol | 2.3.1.47 | bioF [Y11_RS08530] | -
S-Adenosyl-L-methionine:8-amino-7-oxononanoate aminotransferase | S-Adenosyl-L-methionine + 8-Amino-7-oxononanoate ⇌ 7-8-Diaminononanoate + S-Adenosyl-4-methylthio-2-oxobutanoate | cytosol | 2.6.1.62 | bioA [Y11_RS08540] | -
7,8-Diaminononanoate:carbon-dioxide cyclo-ligase | ATP + CO2 + 7-8-Diaminononanoate → ADP + Phosphate + 3 H+ + Dethiobiotin | cytosol | 6.3.3.3 | bioD [Y11_RS08520] and bioD [Y11_RS04580] | -

Subsystem: Biotin metabolism